One subsystem of bin9.mdl (vicru93/Community-scale-metabolic-modelling-in-AD), a genome-scale metabolic model of an organism or community that the file does not name: 8 reactions and 16 genes.
The model file names no subsystems; reactions are grouped by the subsystem or pathway that their identifiers have in BiGG, VMH, KEGG or MetaCyc, so a group may be only a fragment of its pathway.

1. 6-Phospho-D-glucono-1,5-lactone lactonohydrolase, EC 3.1.1.31
   H2O + 6-phospho-D-glucono-1-5-lactone → H+ + 6-Phospho-D-gluconate  (cytosol)
   Genes: Bifidobacterium_thermacidophilum.CDS.1788

2. 6-Phospho-D-gluconate:NADP+ 2-oxidoreductase (decarboxylating), EC 1.1.1.351, 1.1.1.44
   NADP + 6-Phospho-D-gluconate → NADPH + CO2 + D-Ribulose5-phosphate  (cytosol)
   Genes: Bifidobacterium_thermacidophilum.CDS.1790 and Bifidobacterium_thermacidophilum.CDS.1790_mRNA

3. D-ribose-5-phosphate aldose-ketose-isomerase, EC 5.3.1.6
   ribose-5-phosphate ⇌ D-Ribulose5-phosphate  (cytosol)
   Genes: Bifidobacterium_thermacidophilum.CDS.669 and Bifidobacterium_thermacidophilum.CDS.669_mRNA

4. D-Ribulose-5-phosphate 3-epimerase, EC 5.1.3.1
   D-Ribulose5-phosphate ⇌ D-Xylulose5-phosphate  (cytosol)
   Genes: Bifidobacterium_thermacidophilum.CDS.231_mRNA and Bifidobacterium_thermacidophilum.CDS.231

5. D-Xylulose 5-phosphate D-glyceraldehyde-3-phosphate-lyase (adding phosphate; acetyl-phosphate-forming), EC 4.1.2.22, 4.1.2.9
   Phosphate + D-Xylulose5-phosphate → H2O + Glyceraldehyde3-phosphate + Acetylphosphate  (cytosol)
   Genes: Bifidobacterium_thermacidophilum.CDS.1380

6. sedoheptulose-7-phosphate:D-glyceraldehyde-3-phosphate glyceronetransferase, EC 2.2.1.2
   Glyceraldehyde3-phosphate + Sedoheptulose7-phosphate ⇌ D-fructose-6-phosphate + D-Erythrose4-phosphate  (cytosol)
   Genes: Bifidobacterium_thermacidophilum.CDS.276_mRNA and Bifidobacterium_thermacidophilum.CDS.276

7. Sedoheptulose-7-phosphate:D-glyceraldehyde-3-phosphate glycolaldehyde transferase, EC 2.2.1.1
   Glyceraldehyde3-phosphate + Sedoheptulose7-phosphate ⇌ ribose-5-phosphate + D-Xylulose5-phosphate  (cytosol)
   Genes: Bifidobacterium_thermacidophilum.CDS.275_mRNA and Bifidobacterium_thermacidophilum.CDS.275

8. ATP:D-ribose-5-phosphate diphosphotransferase, EC 2.7.6.1
   ATP + ribose-5-phosphate ⇌ AMP + H+ + PRPP  (cytosol)
   Genes: Bifidobacterium_thermacidophilum.CDS.1041 and Bifidobacterium_thermacidophilum.CDS.1737_mRNA and Bifidobacterium_thermacidophilum.CDS.1041_mRNA and Bifidobacterium_thermacidophilum.CDS.1737

Genes: Bifidobacterium_thermacidophilum.CDS.669, Bifidobacterium_thermacidophilum.CDS.669_mRNA, Bifidobacterium_thermacidophilum.CDS.231_mRNA, Bifidobacterium_thermacidophilum.CDS.231, Bifidobacterium_thermacidophilum.CDS.1788, Bifidobacterium_thermacidophilum.CDS.276_mRNA, Bifidobacterium_thermacidophilum.CDS.276, Bifidobacterium_thermacidophilum.CDS.1041, Bifidobacterium_thermacidophilum.CDS.1737_mRNA, Bifidobacterium_thermacidophilum.CDS.1041_mRNA, Bifidobacterium_thermacidophilum.CDS.1737, Bifidobacterium_thermacidophilum.CDS.1790, Bifidobacterium_thermacidophilum.CDS.1790_mRNA, Bifidobacterium_thermacidophilum.CDS.1380, Bifidobacterium_thermacidophilum.CDS.275_mRNA, Bifidobacterium_thermacidophilum.CDS.275

Subsystem: Pentose phosphate pathway